Model Exported from COBRA Toolbox (emilpaulitz/PCM): terpenoid backbone biosynthesis
Organism: an organism or community that the file does not name
18 reactions and 37 genes.

reaction | equation | compartment | EC | gene rule | PMID
isopentenyl-diphosphate Delta3-Delta2-isomerase | [PR0101] Isopentenyl_diphosphate ⇌ Dimethylallyl_diphosphate | chloroplast | 5.3.3.2 | TAV2_LOCUS11568 or lcl_OU466859.2_prot_CAH2055267.1_2945 or lcl_OU466862.2_prot_CAH2072612.1_2740 | -
dimethylallyltranstransferase_d0 | [PR0101] Isopentenyl_diphosphate + Dimethylallyl_diphosphate → Diphosphate, Pyrophosphate + Geranyl_diphosphate | chloroplast | 2.5.1.1 | TAV2_LOCUS10380 or TAV2_LOCUS9263 or lcl_OU466860.2_prot_CAH2059394.1_1188 | -
2-C-methyl-D-erythritol 4-phosphate cytidylyltransferase | Cytidine triphosphate + H+, proton + 2-C-Methyl-D-erythritol_4-phosphate ⇌ Diphosphate, Pyrophosphate + 4-Cytidine_5-diphospho-2-C-methyl-D-erythritol | chloroplast | 2.7.7.60 | TAV2_LOCUS5411 | -
geranylgeranyl pyrophosphate synthetase d0 | [PR0101] Isopentenyl_diphosphate + [PR010301] trans_trans-Farnesyl_diphosphate ⇌ Diphosphate, Pyrophosphate + Geranylgeranyl_diphosphate | chloroplast | 2.5.1.29 | lcl_OU466857.2_prot_CAH2037247.1_2586 or lcl_OU466859.2_prot_CAH2051314.1_213 or lcl_OU466859.2_prot_CAH2053707.1_1954 or lcl_OU466861.1_prot_CAH2067820.1_2934 | -
geranylgeranyl reductase | 3 NADPH + 3 H+, proton + Geranylgeranyl_diphosphate → 3 NADP+ + [PR010401] Phytyl_diphosphate | chloroplast | 1.3.1.83 | lcl_OU466861.1_prot_CAH2067245.1_2607 | -
geranylgeranyl-diphosphate:isopentenyl-diphosphate transferase (adding 2 isopentenyl units) | 3 H+, proton + 2 [PR0101] Isopentenyl_diphosphate + Geranylgeranyl_diphosphate → 2 Diphosphate, Pyrophosphate + all-trans-Hexaprenyl diphosphate | chloroplast | 2.5.1.82 | GRMZM2G112728_T05.CDS or GRMZM2G163809_T05.CDS or GRMZM2G112728_T03.CDS or GRMZM2G115077_T01.CDS or GRMZM2G112728_T01.CDS or GRMZM2G163809_T03.CDS or GRMZM2G163809_T06.CDS or GRMZM2G112728_T06.CDS or GRMZM2G112728_T04.CDS or GRMZM2G163809_T04.CDS or GRMZM2G112728_T02.CDS or GRMZM2G163809_T01.CDS or GRMZM2G163809_T02.CDS | -
CDP-ME_kinase | Adenosine 5-triphosphate + 4-Cytidine_5-diphospho-2-C-methyl-D-erythritol → Adenosine 5-diphosphate + H+, proton + 2-Phospho-4-cytidine_5-diphospho-2-C-methyl-D-erythritol | chloroplast | 2.7.1.148 | TAV2_LOCUS14208 or lcl_OU466860.2_prot_CAH2060731.1_2100 | -
dimethylallyl diphosphate:ferredoxin oxidoreductase | 2 H+, proton + 2 Reduced ferredoxin + [PR0101] 1-Hydroxy-2-methyl-2-butenyl_4-diphosphate → H2O, water + 2 Oxidized ferredoxin + Dimethylallyl_diphosphate | chloroplast | 1.17.7.4 | - | -
acetyl-CoA:acetoacetyl-CoA C-acetyltransferase (thioester-hydrolysing, carboxymethyl-forming) | H2O, water + [FA0705] CoA 2:0 [Acetyl coenzyme A] + Acetoacetyl-CoA → CoA + (S)-3-Hydroxy-3-methylglutaryl-CoA | chloroplast | 2.3.3.10 | Potri.003G120300 or Potri.001G111700 or Potri.003G120400 | -
dimethylallyl-diphosphate diphosphate-lyase (isoprene-forming) | Dimethylallyl_diphosphate → Diphosphate, Pyrophosphate + Isoprene | chloroplast | 4.2.3.27 | - | -
1-deoxy-D-xylulose-5-phosphate_synthase | Pyruvate + H+, proton + Glyceraldehyde 3-phosphate → CO2, carbon dioxide + 1-Deoxy-D-xylulose_5-phosphate | chloroplast | 2.2.1.7 | - | -
1-deoxy-D-xylulose-5-phosphate_isomeroreductase | NADP+ + 2-C-Methyl-D-erythritol_4-phosphate ⇌ NADPH + H+, proton + 1-Deoxy-D-xylulose_5-phosphate | chloroplast | 1.1.1.267 | TAV2_LOCUS7355 or lcl_OU466858.1_prot_CAH2043789.1_407 | -
(E)-4-hydroxy-3-methylbut-2-enyl-diphosphate synthase | H+, proton + 2 Reduced ferredoxin + 2-C-Methyl-D-erythritol 2 4-cyclodiphosphate → H2O, water + 2 Oxidized ferredoxin + [PR0101] 1-Hydroxy-2-methyl-2-butenyl_4-diphosphate | chloroplast | 1.17.7.1 | TAV2_LOCUS20557 or lcl_OU466862.2_prot_CAH2069320.1_163 | -
acetyl-CoA:acetyl-CoA C-acetyltransferase | 2 [FA0705] CoA 2:0 [Acetyl coenzyme A] + 4 H+, proton ⇌ CoA + Acetoacetyl-CoA | chloroplast | 2.3.1.16, 2.3.1.9 | lcl_OU466858.1_prot_CAH2044819.1_1039 | -
(2E,6E)-farnesyl-diphosphate:isopentenyl-diphosphate farnesyltranstransferase (adding 5 isopentenyl units) | 3 H+, proton + 5 [PR0101] Isopentenyl_diphosphate + [PR010301] trans_trans-Farnesyl_diphosphate → 5 Diphosphate, Pyrophosphate + all-trans-Octaprenyl diphosphate | chloroplast | 2.5.1.90 | GRMZM2G112728_T05.CDS or GRMZM2G163809_T05.CDS or GRMZM2G112728_T03.CDS or GRMZM2G115077_T01.CDS or GRMZM2G112728_T01.CDS or GRMZM2G163809_T03.CDS or GRMZM2G163809_T06.CDS or GRMZM2G112728_T06.CDS or GRMZM2G112728_T04.CDS or GRMZM2G163809_T04.CDS or GRMZM2G112728_T02.CDS or GRMZM2G163809_T01.CDS or GRMZM2G163809_T02.CDS | -
2-Phospho-4-(cytidine 5'-diphospho)-2-C-methyl-D-erythritol CMP-lyase (cyclizing) | 2-Phospho-4-cytidine_5-diphospho-2-C-methyl-D-erythritol → Cytidine 5-monophosphate + 2-C-Methyl-D-erythritol 2 4-cyclodiphosphate | chloroplast | 4.6.1.12 | TAV2_LOCUS5857 | -
(2E,6E)-farnesyl diphosphate synthase | [PR0101] Isopentenyl_diphosphate + Geranyl_diphosphate → Diphosphate, Pyrophosphate + [PR010301] trans_trans-Farnesyl_diphosphate | chloroplast | 2.5.1.10 | TAV2_LOCUS10380 or lcl_OU466859.2_prot_CAH2053707.1_1954 | -
(2E,6E)-farnesol:NAD+ 1-oxidoreductase | NAD+ + (2E,6E)-Farnesol → NADH + H+, proton + 2-trans,6-trans-Farnesal | chloroplast | 1.1.1.354 | GRMZM5G836994_T01.CDS | -

Genes: TAV2_LOCUS11568, lcl_OU466859.2_prot_CAH2055267.1_2945, lcl_OU466862.2_prot_CAH2072612.1_2740, lcl_OU466861.1_prot_CAH2067245.1_2607, TAV2_LOCUS5857, TAV2_LOCUS7355, lcl_OU466858.1_prot_CAH2043789.1_407, TAV2_LOCUS5411, TAV2_LOCUS14208, lcl_OU466860.2_prot_CAH2060731.1_2100, TAV2_LOCUS20557, lcl_OU466862.2_prot_CAH2069320.1_163, TAV2_LOCUS10380, TAV2_LOCUS9263, lcl_OU466860.2_prot_CAH2059394.1_1188, lcl_OU466859.2_prot_CAH2053707.1_1954, lcl_OU466857.2_prot_CAH2037247.1_2586, lcl_OU466859.2_prot_CAH2051314.1_213, lcl_OU466861.1_prot_CAH2067820.1_2934, lcl_OU466858.1_prot_CAH2044819.1_1039, GRMZM5G836994_T01.CDS, GRMZM2G112728_T05.CDS, GRMZM2G163809_T05.CDS, GRMZM2G112728_T03.CDS, GRMZM2G115077_T01.CDS, GRMZM2G112728_T01.CDS, GRMZM2G163809_T03.CDS, GRMZM2G163809_T06.CDS, GRMZM2G112728_T06.CDS, GRMZM2G112728_T04.CDS, GRMZM2G163809_T04.CDS, GRMZM2G112728_T02.CDS, GRMZM2G163809_T01.CDS, GRMZM2G163809_T02.CDS, Potri.003G120300, Potri.001G111700, Potri.003G120400